Streptomycin biosynthesis in an organism or community that the file does not name
Subsystem of myb71_corrected (jotech/gapseq), a genome-scale metabolic model of an organism or community that the file does not name. It holds 8 reactions and 12 genes.
The model file names no subsystems; reactions are grouped by the subsystem or pathway that their identifiers have in BiGG, VMH, KEGG or MetaCyc, so a group may be only a fragment of its pathway.

1. dTTP:alpha-D-glucose-1-phosphate thymidylyltransferase, EC 2.7.7.24
   Glucose-1-phosphate + TTP <-> PPi + dTDPglucose  (cytosol_0)
   Genes: fig|6666666.289771.peg.618

2. dTDPglucose 4,6-hydro-lyase, EC 4.2.1.46
   dTDPglucose -> H2O + dTDP-4-oxo-6-deoxy-D-glucose  (cytosol_0)
   Genes: (fig|6666666.289771.peg.616) or (fig|6666666.289771.peg.573)

3. dTDP-4-dehydro-6-deoxy-D-glucose 3,5-epimerase, EC 5.1.3.13
   dTDP-4-oxo-6-deoxy-D-glucose <-> dTDP-4-oxo-L-rhamnose  (cytosol_0)
   Genes: (fig|6666666.289771.peg.617) or (fig|6666666.289771.peg.4503) or (fig|6666666.289771.peg.4509)

4. dTDP-6-deoxy-L-mannose:NADP+ 4-oxidoreductase, EC 1.1.1.133
   NADP + dTDP-rhamnose <-> NADPH + H+ + dTDP-4-oxo-L-rhamnose  (cytosol_0)
   Genes: (fig|6666666.289771.peg.615) or (fig|6666666.289771.peg.615)

5. 1D 1 Guanidino 3 amino 1 3 dideoxy scyllo inositol pyruvate aminotransferase, EC 2.6.1.56
   Pyruvate + 1D-1-Guanidino-3-amino-1,3-dideoxy-scyllo-inositol <-> L-Alanine + 1D-1-Guanidino-1-deoxy-3-dehydro-scyllo-inositol  (cytosol_0)
   Genes: fig|6666666.289771.peg.1784

6. 1D myo Inositol 3 phosphate phosphohydrolase, EC 3.1.3.25
   H2O + Inositol 3-phosphate -> Phosphate + L-Inositol  (cytosol_0)
   Genes: (fig|6666666.289771.peg.3949) or (fig|6666666.289771.peg.2377)

7. myo-Inositol:NAD+ 2-oxidoreductase, EC 1.1.1.18
   NAD + L-Inositol <-> NADH + H+ + 2-Inosose  (cytosol_0)
   Genes: fig|6666666.289771.peg.3956

8. ATP:D-glucose 6-phosphotransferase, EC 2.7.1.1, 2.7.1.2
   ATP + D-Glucose -> ADP + H+ + D-glucose-6-phosphate  (cytosol_0)
   Genes: fig|6666666.289771.peg.2205